pentose phosphate pathway (non-oxidative branch) II in Phaeodactylum tricornutum
Subsystem of 16bestgem Phaeodactylum tricornutum, a genome-scale metabolic model of Phaeodactylum tricornutum. It holds 6 reactions and 28 genes.

1. RXN-21730
   D-sedoheptulose 7-phosphate + diphosphate <=> D-sedoheptulose 1,7-bisphosphate + phosphate + H+  (cytosol)
   Genes: (PHATRDRAFT_47690 and PHATRDRAFT_51286 and PHATRDRAFT_50424) or (PHATRDRAFT_55126)

2. fructose-bisphosphate aldolase (SEDOBISALDOL-RXN)
   D-sedoheptulose 1,7-bisphosphate <=> glycerone phosphate + D-erythrose 4-phosphate  (cytosol)
   Genes: (PHATRDRAFT_42484) or (PHATRDRAFT_bd375 and PHATRDRAFT_29014 and PHATRDRAFT_bd825 and PHATRDRAFT_22993) or (PHATRDRAFT_51073) or (PHATRDRAFT_29014) or (PHATRDRAFT_56481) or (PHATRDRAFT_51289) or (PHATRDRAFT_48170 and PHATRDRAFT_25974) or (PHATRDRAFT_42447) or (PHATRDRAFT_22993) or (PHATRDRAFT_bd825 and PHATRDRAFT_bd375) or (PHATR_13235)

3. transketolase (2TRANSKETO-RXN)
   D-erythrose 4-phosphate + D-xylulose 5-phosphate <=> β-D-fructofuranose 6-phosphate + D-glyceraldehyde 3-phosphate  (cytosol)
   Genes: (PHATRDRAFT_50819) or (PHATRDRAFT_bd1689) or (PHATRDRAFT_54137) or (PHATRDRAFT_29260) or (PHATRDRAFT_20360)

4. transketolase (1TRANSKETO-RXN)
   D-sedoheptulose 7-phosphate + D-glyceraldehyde 3-phosphate <=> D-ribose 5-phosphate + D-xylulose 5-phosphate  (cytosol)
   Genes: (PHATRDRAFT_bd1689) or (PHATRDRAFT_50819) or (PHATRDRAFT_54137) or (PHATRDRAFT_29260) or (PHATRDRAFT_20360)

5. D-Ribose-5-phosphate ketol-isomerase (RIB5PISOM-RXN)
   D-ribose 5-phosphate <=> D-ribulose 5-phosphate  (cytosol)
   Genes: (PHATR_50995) or (PHATRDRAFT_17545) or (PHATRDRAFT_bd1367)

6. ribulose-phosphate 3-epimerase (RIBULP3EPIM-RXN)
   D-ribulose 5-phosphate <=> D-xylulose 5-phosphate  (cytosol)
   Genes: (PHATRDRAFT_12668 and PHATRDRAFT_20015 and PHATRDRAFT_53935) or (PHATRDRAFT_53935) or (PHATRDRAFT_12881) or (PHATRDRAFT_12668) or (PHATRDRAFT_20015)

Genes: PHATRDRAFT_bd1689, PHATRDRAFT_50819, PHATRDRAFT_54137, PHATRDRAFT_29260, PHATRDRAFT_20360, PHATR_50995, PHATRDRAFT_17545, PHATRDRAFT_bd1367, PHATRDRAFT_12668, PHATRDRAFT_20015, PHATRDRAFT_53935, PHATRDRAFT_12881, PHATRDRAFT_47690, PHATRDRAFT_51286, PHATRDRAFT_50424, PHATRDRAFT_55126, PHATRDRAFT_42484, PHATRDRAFT_bd375, PHATRDRAFT_29014, PHATRDRAFT_bd825, PHATRDRAFT_22993, PHATRDRAFT_51073, PHATRDRAFT_56481, PHATRDRAFT_51289, PHATRDRAFT_48170, PHATRDRAFT_25974, PHATRDRAFT_42447, PHATR_13235